One subsystem of Path2Models BMID000000140770, a genome-scale metabolic model of Bartonella grahamii (strain as4aup): 2 reactions and 2 genes.
The model assigns no subsystems; reactions are grouped by the KEGG pathway of their KEGG reaction, so a group may be only a fragment of its pathway. Arrows are two-way because the pipeline did not curate directions.

- 2-oxoglutarate + L-tyrosine zwitterion ⇌ 3-(4-hydroxyphenyl)pyruvate + L-glutamate in the intracellular. L-tyrosine:2-oxoglutarate aminotransferase (EC 2.6.1.1, 2.6.1.5, 2.6.1.57, 2.6.1.9), encoded by Bgr_05590. KEGG R00734.
- prephenate + NAD(+) ⇌ NADH(2-) + CO(2) + 3-(4-hydroxyphenyl)pyruvate in the intracellular. Prephenate:NAD+ oxidoreductase(decarboxylating) (EC 1.3.1.12, 1.3.1.43, 1.3.1.52), encoded by Bgr_19820. KEGG R01728.

Genes: Bgr_05590, Bgr_19820

Subsystem: Novobiocin biosynthesis